Pathway: Atrazine degradation - Heyndrickxia coagulans 36D1
KEGG pathway bag00791
Organism: Heyndrickxia coagulans 36D1 (Prokaryotes > Bacteria > Bacilli > Heyndrickxia)
Genes are placed on KEGG's reference pathway by orthology. The organism may not use every step.
Class: Metabolism > Xenobiotics biodegradation and metabolism

[Reactions]
Urea => CO2. Urea + H2O <=> CO2 + 2 Ammonia (R00131, EC 3.5.1.5). Catalysed by urease subunit alpha: Bcoa_1895; urease subunit beta: Bcoa_1893; urease subunit gamma: Bcoa_1892.
Urea => Urea-1-carboxylate. ATP + Urea + HCO3- <=> ADP + Orthophosphate + Urea-1-carboxylate (R00774, EC 6.3.4.6). Catalysed by urea/guanidine carboxylase: Bcoa_0867.
Urea-1-carboxylate => CO2. Urea-1-carboxylate + H2O <=> 2 CO2 + 2 Ammonia (R00005, EC 3.5.1.54). Catalysed by allophanate hydrolase: Bcoa_0868.
Urea => HCO3-. Urea + 2 H2O <=> HCO3- + 2 Ammonia (R13420, EC 3.5.1.5). Catalysed by urease subunit alpha: Bcoa_1895; urease subunit beta: Bcoa_1893; urease subunit gamma: Bcoa_1892.
ATP + Guanidine + HCO3- <=> ADP + Orthophosphate + Carboxyguanidine (R13626, EC 6.3.4.26). Catalysed by urea/guanidine carboxylase: Bcoa_0867.
